Gluconeogenesis in an organism that the file does not name
Subsystem of ecKmarx_batch (ecModels, model), a genome-scale metabolic model of an organism that the file does not name. It holds 82 reactions and 47 genes.

1. ATP:oxaloacetate carboxy-lyase (transphosphorylating;phosphoenolpyruvate-forming), EC 4.1.1.49
   ATP + oxaloacetate => ADP + CO2 + phosphoenolpyruvate  (cytoplasm)
   Genes: PCK1

2. 2-phospho-D-glycerate hydro-lyase (phosphoenolpyruvate-forming) (reversible), EC 4.2.1.11
   H2O + phosphoenolpyruvate => 2-phospho-D-glyceric acid  (cytoplasm)
   Genes: ENO1

3. 2-phospho-D-glycerate hydro-lyase (phosphoenolpyruvate-forming), EC 4.2.1.11
   2-phospho-D-glyceric acid => H2O + phosphoenolpyruvate  (cytoplasm)
   Genes: ENO1

4. ATP:pyruvate 2-O-phosphotransferase (No1)
   ADP + H+ + phosphoenolpyruvate + 1.1973e-06 prot_W0TDT2 => ATP + pyruvate  (cytoplasm)
   Genes: CDC19

5. pyruvate:thiamin diphosphate acetaldehydetransferase (decarboxylating) (arm)
   pyruvate + TDP => pmet_r_0001  (cytoplasm)
   Genes: ILV2 or ILV6 or PDC1

6. pyruvate:thiamin diphosphate acetaldehydetransferase (decarboxylating) (No1)
   pmet_r_0001 + 1.7253e-05 prot_W0T7M0 => 2-(alpha-hydroxyethyl)thiamine diphosphate + CO2 + H+  (cytoplasm)
   Genes: ILV2

7. 2-(alpha-hydroxyethyl)thiamine diphosphate[c]=>acetaldehyde[c]+TDP[c], EC 4.1.1.1
   2-(alpha-hydroxyethyl)thiamine diphosphate + 2 H+ => acetaldehyde + TDP  (cytoplasm)
   Genes: PDC1

8. Acetaldehyde:NAD+ oxidoreductase, EC 1.2.1.3, 1.2.1.5
   acetaldehyde + H2O + NAD => acetate + 2 H+ + NADH  (cytoplasm)
   Genes: ALD2 or ALD4 or ALD5 or ALD6 or aldA

9. Acetate:CoA ligase (AMP-forming) (arm)
   acetate + ATP + CoA => pmet_r_0004  (cytoplasm)
   Genes: ACS1 or ACS2

10. Acetate:CoA ligase (AMP-forming) (No1)
   pmet_r_0004 + 2.9551e-08 prot_W0T8F1 => acetyl-CoA + AMP + diphosphate  (cytoplasm)
   Genes: ACS1

11. alcohol acetyltransferase (ethanol)
   acetyl-CoA + ethanol => CoA + ethyl acetate  (cytoplasm)
   Genes: ATF1

12. ethyl acetate-hydrolyzing esterase
   ethyl acetate + H2O => acetate + ethanol + H+  (cytoplasm)
   Genes: IAH1

13. alcohol dehydrogenase (ethanol to acetaldehyde), EC 1.1.1.1, 1.1.1.71
   ethanol + NAD => acetaldehyde + H+ + NADH  (cytoplasm)
   Genes: ADH2

14. Acetaldehyde:NADP+ oxidoreductase, EC 1.2.1.4, 1.2.1.5
   acetaldehyde + H2O + NADP(+) => acetate + 2 H+ + NADPH  (cytoplasm)
   Genes: ALD2 or ALD4 or ALD5 or ALD6 or aldA

15. Ethanol:NADP+ oxidoreductase, EC 1.1.1.2, 1.1.1.71
   acetaldehyde + H+ + NADPH => ethanol + NADP(+)  (cytoplasm)
   Genes: ADH1 or ADH2 or ADH3 or ADH4 or ADH6 or GRE2

16. ethanol:NAD+ oxidoreductase (arm)
   acetaldehyde + H+ + NADH => pmet_r_0013  (cytoplasm)
   Genes: ADH1 or ADH2 or ADH3 or ADH4 or ADH4a or SFA1 or adh

17. ethanol:NAD+ oxidoreductase (No1)
   pmet_r_0013 + 8.0515e-06 prot_W0TBC6 => ethanol + NAD  (cytoplasm)
   Genes: ADH1

18. ethanol:NAD+ oxidoreductase (No2)
   pmet_r_0013 + 8.0515e-06 prot_W0TDP8 => ethanol + NAD  (cytoplasm)
   Genes: ADH2

19. ethanol:NAD+ oxidoreductase (No3)
   pmet_r_0013 + 8.0515e-06 prot_W0TG45 => ethanol + NAD  (cytoplasm)
   Genes: ADH3

20. ethanol:NAD+ oxidoreductase (No4)
   pmet_r_0013 + 8.0515e-06 prot_W0T723 => ethanol + NAD  (cytoplasm)
   Genes: ADH4

21. ethanol:NAD+ oxidoreductase (No5)
   pmet_r_0013 + 8.0515e-06 prot_W0T5Y2 => ethanol + NAD  (cytoplasm)
   Genes: ADH4a

22. ethanol:NAD+ oxidoreductase (No6)
   pmet_r_0013 + 8.0515e-06 prot_W0TFU0 => ethanol + NAD  (cytoplasm)
   Genes: SFA1

23. ethanol:NAD+ oxidoreductase (No7)
   pmet_r_0013 + 8.0515e-06 prot_W0TC93 => ethanol + NAD  (cytoplasm)
   Genes: adh

24. Acetate:CoA ligase (AMP-forming) (No2)
   pmet_r_0004 + 2.9551e-08 prot_W0TC09 => acetyl-CoA + AMP + diphosphate  (cytoplasm)
   Genes: ACS2

25. pyruvate:thiamin diphosphate acetaldehydetransferase (decarboxylating) (No2)
   pmet_r_0001 + 1.7253e-05 prot_W0T8S2 => 2-(alpha-hydroxyethyl)thiamine diphosphate + CO2 + H+  (cytoplasm)
   Genes: ILV6

26. pyruvate:thiamin diphosphate acetaldehydetransferase (decarboxylating) (No3)
   pmet_r_0001 + 1.7253e-05 prot_W0TEZ4 => 2-(alpha-hydroxyethyl)thiamine diphosphate + CO2 + H+  (cytoplasm)
   Genes: PDC1

27. 2-Phospho-D-glycerate 2,3-phosphomutase (arm)
   2-phospho-D-glyceric acid => pmet_r_0024  (cytoplasm)
   Genes: DET1 or GPM1 or GPM2 or KLMA_10305

28. 2-Phospho-D-glycerate 2,3-phosphomutase (No1)
   pmet_r_0024 + 5.2411e-07 prot_W0TAT4 => 3-phosphoglycerate  (cytoplasm)
   Genes: DET1

29. ATP:3-phospho-D-glycerate 1-phosphotransferase (No1)
   3-phosphoglycerate + ATP + 7.8468e-07 prot_W0T3H5 => 1,3-bisphospho-D-glycerate + ADP  (cytoplasm)
   Genes: PGK

30. D-glyceraldehyde-3-phosphate:NAD+ oxidoreductase (phosphorylating) (reversible) (arm)
   1,3-bisphospho-D-glycerate + H+ + NADH => pmet_r_0021_REV  (cytoplasm)
   Genes: TDH1 or TDH2 or TDH3

31. D-glyceraldehyde-3-phosphate:NAD+ oxidoreductase (phosphorylating) (reversible) (No1)
   3.7742e-06 prot_W0TG93 + pmet_r_0021_REV => D-glyceraldehyde 3-phosphate + NAD + phosphate  (cytoplasm)
   Genes: TDH1

32. beta-D-fructose-1,6-bisphosphate D-glyceraldehyde-3-phosphate-lyase (glycerone-phosphate-forming) (reversible), EC 4.1.2.13
   D-glyceraldehyde 3-phosphate + dihydroxyacetone phosphate => beta-D-fructose 1,6-bisphosphate  (cytoplasm)
   Genes: FBA1

33. beta-D-fructose-1,6-bisphosphate D-glyceraldehyde-3-phosphate-lyase (glycerone-phosphate-forming), EC 4.1.2.13
   beta-D-fructose 1,6-bisphosphate => D-glyceraldehyde 3-phosphate + dihydroxyacetone phosphate  (cytoplasm)
   Genes: FBA1

34. D-glyceraldehyde-3-phosphate aldose-ketose-isomerase (reversible) (No1)
   dihydroxyacetone phosphate + 5.5556e-07 prot_W0TDE9 => D-glyceraldehyde 3-phosphate  (cytoplasm)
   Genes: TPI1

35. D-glyceraldehyde-3-phosphate aldose-ketose-isomerase (No1)
   D-glyceraldehyde 3-phosphate + 1.6633e-08 prot_W0TDE9 => dihydroxyacetone phosphate  (cytoplasm)
   Genes: TPI1

36. D-glyceraldehyde-3-phosphate:NAD+ oxidoreductase (phosphorylating) (arm)
   D-glyceraldehyde 3-phosphate + NAD + phosphate => pmet_r_0021  (cytoplasm)
   Genes: TDH1 or TDH2 or TDH3

37. D-glyceraldehyde-3-phosphate:NAD+ oxidoreductase (phosphorylating) (No1)
   pmet_r_0021 + 9.5785e-06 prot_W0TG93 => 1,3-bisphospho-D-glycerate + H+ + NADH  (cytoplasm)
   Genes: TDH1

38. ATP:3-phospho-D-glycerate 1-phosphotransferase (reversible) (No1)
   1,3-bisphospho-D-glycerate + ADP + 2.8842e-07 prot_W0T3H5 => 3-phosphoglycerate + ATP  (cytoplasm)
   Genes: PGK

39. 2-Phospho-D-glycerate 2,3-phosphomutase (reversible) (arm)
   3-phosphoglycerate => pmet_r_0024_REV  (cytoplasm)
   Genes: DET1 or GPM1 or GPM2 or KLMA_10305

40. 2-Phospho-D-glycerate 2,3-phosphomutase (reversible) (No1)
   5.2411e-07 prot_W0TAT4 + pmet_r_0024_REV => 2-phospho-D-glyceric acid  (cytoplasm)
   Genes: DET1

41. 2-Phospho-D-glycerate 2,3-phosphomutase (reversible) (No2)
   5.2411e-07 prot_W0T6W1 + pmet_r_0024_REV => 2-phospho-D-glyceric acid  (cytoplasm)
   Genes: GPM1

42. 2-Phospho-D-glycerate 2,3-phosphomutase (reversible) (No3)
   5.2411e-07 prot_W0T6W0 + pmet_r_0024_REV => 2-phospho-D-glyceric acid  (cytoplasm)
   Genes: GPM2

43. 2-Phospho-D-glycerate 2,3-phosphomutase (reversible) (No4)
   5.2411e-07 prot_W0T2W9 + pmet_r_0024_REV => 2-phospho-D-glyceric acid  (cytoplasm)
   Genes: KLMA_10305

44. D-glyceraldehyde-3-phosphate:NAD+ oxidoreductase (phosphorylating) (No2)
   pmet_r_0021 + 9.5785e-06 prot_W0T9E0 => 1,3-bisphospho-D-glycerate + H+ + NADH  (cytoplasm)
   Genes: TDH2

45. D-glyceraldehyde-3-phosphate:NAD+ oxidoreductase (phosphorylating) (No3)
   pmet_r_0021 + 9.5785e-06 prot_W0T9I5 => 1,3-bisphospho-D-glycerate + H+ + NADH  (cytoplasm)
   Genes: TDH3

46. beta-D-Fructose 1,6-bisphosphate 1-phosphohydrolase, EC 3.1.3.11
   beta-D-fructose 1,6-bisphosphate + H2O => beta-D-fructose 6-phosphate + phosphate  (cytoplasm)
   Genes: FBP1

47. ATP:D-fructose-6-phosphate 1-phosphotransferase, EC 2.7.1.11
   ATP + beta-D-fructose 6-phosphate => ADP + beta-D-fructose 1,6-bisphosphate + H+  (cytoplasm)
   Genes: PFK2 and PFK1

48. alpha-D-Glucose 6-phosphate ketol-isomerase (reversible) (No1)
   beta-D-fructose 6-phosphate + 8.3417e-08 prot_W0T4R5 => alpha-D-glucose 6-phosphate  (cytoplasm)
   Genes: PGI1

49. alpha-D-Glucose 6-phosphate ketol-isomerase (arm)
   alpha-D-glucose 6-phosphate => pmet_r_0029  (cytoplasm)
   Genes: KLMA_30562 or PGI1

50. alpha-D-Glucose 6-phosphate ketol-isomerase (No1)
   pmet_r_0029 + 1.4245e-07 prot_W0T8C0 => beta-D-glucose 6-phosphate  (cytoplasm)
   Genes: KLMA_30562

51. alpha-D-Glucose 6-phosphate ketol-isomerase (reversible) (arm)
   beta-D-glucose 6-phosphate => pmet_r_0029_REV  (cytoplasm)
   Genes: KLMA_30562 or PGI1

52. alpha-D-Glucose 6-phosphate ketol-isomerase (reversible) (No1)
   6.2282e-07 prot_W0T8C0 + pmet_r_0029_REV => alpha-D-glucose 6-phosphate  (cytoplasm)
   Genes: KLMA_30562

53. alpha-D-Glucose 6-phosphate ketol-isomerase (No1)
   alpha-D-glucose 6-phosphate + 8.3417e-08 prot_W0T4R5 => beta-D-fructose 6-phosphate  (cytoplasm)
   Genes: PGI1

54. alpha-D-Glucose 6-phosphate ketol-isomerase (reversible) (No2)
   8.3417e-08 prot_W0T4R5 + pmet_r_0029_REV => alpha-D-glucose 6-phosphate  (cytoplasm)
   Genes: PGI1

55. alpha-D-Glucose 6-phosphate ketol-isomerase (No2)
   pmet_r_0029 + 8.3417e-08 prot_W0T4R5 => beta-D-glucose 6-phosphate  (cytoplasm)
   Genes: PGI1

56. D-glyceraldehyde-3-phosphate:NAD+ oxidoreductase (phosphorylating) (reversible) (No2)
   3.7742e-06 prot_W0T9E0 + pmet_r_0021_REV => D-glyceraldehyde 3-phosphate + NAD + phosphate  (cytoplasm)
   Genes: TDH2

57. D-glyceraldehyde-3-phosphate:NAD+ oxidoreductase (phosphorylating) (reversible) (No3)
   3.7742e-06 prot_W0T9I5 + pmet_r_0021_REV => D-glyceraldehyde 3-phosphate + NAD + phosphate  (cytoplasm)
   Genes: TDH3

58. 2-Phospho-D-glycerate 2,3-phosphomutase (No2)
   pmet_r_0024 + 5.2411e-07 prot_W0T6W1 => 3-phosphoglycerate  (cytoplasm)
   Genes: GPM1

59. 2-Phospho-D-glycerate 2,3-phosphomutase (No3)
   pmet_r_0024 + 5.2411e-07 prot_W0T6W0 => 3-phosphoglycerate  (cytoplasm)
   Genes: GPM2

60. 2-Phospho-D-glycerate 2,3-phosphomutase (No4)
   pmet_r_0024 + 5.2411e-07 prot_W0T2W9 => 3-phosphoglycerate  (cytoplasm)
   Genes: KLMA_10305

61. Acetaldehyde:NAD+ oxidoreductase, EC 1.2.1.3, 1.2.1.5
   acetaldehyde + H2O + NAD => acetate + 2 H+ + NADH  (mitochondrion)
   Genes: ALD2 or ALD4 or ALD5 or ALD6 or aldA

62. Ethanol:NADP+ oxidoreductase, EC 1.1.1.2, 1.1.1.71
   acetaldehyde + H+ + NADPH => ethanol + NADP(+)  (mitochondrion)
   Genes: ADH1 or ADH2 or ADH3 or ADH4 or ADH6 or GRE2

63. Acetaldehyde:NADP+ oxidoreductase, EC 1.2.1.4, 1.2.1.5
   acetaldehyde + H2O + NADP(+) => acetate + 2 H+ + NADPH  (mitochondrion)
   Genes: ALD2 or ALD4 or ALD5 or ALD6 or aldA

64. alpha-D-Glucose 1-phosphate 1,6-phosphomutase, EC 5.4.2.2, 5.4.2.5
   D-glucose 1-phosphate => alpha-D-glucose 6-phosphate  (cytoplasm)
   Genes: PGM3

65. ethanol:NAD+ oxidoreductase (arm)
   acetaldehyde + H+ + NADH => pmet_r_0014  (mitochondrion)
   Genes: ADH1 or ADH2 or ADH3 or ADH4 or ADH4a or SFA1 or adh

66. ethanol:NAD+ oxidoreductase (No1)
   8.0515e-06 prot_W0TBC6 [cytoplasm] + pmet_r_0014 [mitochondrion] => ethanol [mitochondrion] + NAD [mitochondrion]
   Genes: ADH1

67. ethanol:NAD+ oxidoreductase (No2)
   8.0515e-06 prot_W0TDP8 [cytoplasm] + pmet_r_0014 [mitochondrion] => ethanol [mitochondrion] + NAD [mitochondrion]
   Genes: ADH2

68. ethanol:NAD+ oxidoreductase (No3)
   8.0515e-06 prot_W0TG45 [cytoplasm] + pmet_r_0014 [mitochondrion] => ethanol [mitochondrion] + NAD [mitochondrion]
   Genes: ADH3

69. ethanol:NAD+ oxidoreductase (No4)
   8.0515e-06 prot_W0T723 [cytoplasm] + pmet_r_0014 [mitochondrion] => ethanol [mitochondrion] + NAD [mitochondrion]
   Genes: ADH4

70. ethanol:NAD+ oxidoreductase (No5)
   8.0515e-06 prot_W0T5Y2 [cytoplasm] + pmet_r_0014 [mitochondrion] => ethanol [mitochondrion] + NAD [mitochondrion]
   Genes: ADH4a

71. ethanol:NAD+ oxidoreductase (No6)
   8.0515e-06 prot_W0TFU0 [cytoplasm] + pmet_r_0014 [mitochondrion] => ethanol [mitochondrion] + NAD [mitochondrion]
   Genes: SFA1

72. ethanol:NAD+ oxidoreductase (No7)
   8.0515e-06 prot_W0TC93 [cytoplasm] + pmet_r_0014 [mitochondrion] => ethanol [mitochondrion] + NAD [mitochondrion]
   Genes: adh

73. D-Glucose 1-epimerase, EC 5.1.3.3
   alpha-D-glucose => beta-D-glucose  (cytoplasm)
   Genes: GAL10

74. D-Glucose 1-epimerase (reversible), EC 5.1.3.3
   beta-D-glucose => alpha-D-glucose  (cytoplasm)
   Genes: GAL10

75. ATP:alpha-D-glucose 6-phosphotransferase (No1)
   alpha-D-glucose + ATP + 4.9781e-06 prot_W0TF55 => ADP + alpha-D-glucose 6-phosphate + H+  (cytoplasm)
   Genes: HXK1

76. ATP:beta-D-glucose 6-phosphotransferase (No1)
   ATP + beta-D-glucose + 4.9781e-06 prot_W0T3P9 => ADP + beta-D-glucose 6-phosphate + H+  (cytoplasm)
   Genes: GLK1

77. pyruvate:thiamin diphosphate acetaldehydetransferase (decarboxylating) (No1)
   pyruvate [mitochondrion] + TDP [mitochondrion] + 3.9739e-06 prot_W0T5D1 [cytoplasm] + 3.9739e-06 prot_W0T7E5 [cytoplasm] => 2-(alpha-hydroxyethyl)thiamine diphosphate [mitochondrion] + CO2 [mitochondrion] + H+ [mitochondrion]
   Genes: PDB1 and PDA1

78. 2-(alpha-hydroxyethyl)thiamine diphosphate[m]+enzyme N6-(lipoyl)lysine[m]=>[dihydrolipoyllysine-residue acetyltransferase] S-acetyldihydrolipoyllysine[m]+TDP[m] (No1)
   2-(alpha-hydroxyethyl)thiamine diphosphate [mitochondrion] + enzyme N6-(lipoyl)lysine [mitochondrion] + 2 H+ [mitochondrion] + 3.9739e-06 prot_W0T5D1 [cytoplasm] + 3.9739e-06 prot_W0T7E5 [cytoplasm] => [dihydrolipoyllysine-residue acetyltransferase] S-acetyldihydrolipoyllysine [mitochondrion] + TDP [mitochondrion]
   Genes: PDB1 and PDA1

79. acetyl-CoA:enzyme N6-(dihydrolipoyl)lysine S-acetyltransferase (reversible) (No1)
   [dihydrolipoyllysine-residue acetyltransferase] S-acetyldihydrolipoyllysine [mitochondrion] + CoA [mitochondrion] + 0.00011574 prot_W0TER0 [cytoplasm] => acetyl-CoA [mitochondrion] + enzyme N6-(dihydrolipoyl)lysine [mitochondrion]
   Genes: LAT1

80. acetyl-CoA:enzyme N6-(dihydrolipoyl)lysine S-acetyltransferase (No1)
   acetyl-CoA [mitochondrion] + enzyme N6-(dihydrolipoyl)lysine [mitochondrion] + 0.00011574 prot_W0TER0 [cytoplasm] => [dihydrolipoyllysine-residue acetyltransferase] S-acetyldihydrolipoyllysine [mitochondrion] + CoA [mitochondrion]
   Genes: LAT1

81. enzyme N6-(dihydrolipoyl)lysine:NAD+ oxidoreductase (No1)
   enzyme N6-(dihydrolipoyl)lysine [mitochondrion] + NAD [mitochondrion] + 3.0899e-07 prot_W0TFW6 [cytoplasm] => enzyme N6-(lipoyl)lysine [mitochondrion] + H+ [mitochondrion] + NADH [mitochondrion]
   Genes: LPD1

82. enzyme N6-(dihydrolipoyl)lysine:NAD+ oxidoreductase (reversible) (No1)
   enzyme N6-(lipoyl)lysine [mitochondrion] + H+ [mitochondrion] + NADH [mitochondrion] + 6.2004e-07 prot_W0TFW6 [cytoplasm] => enzyme N6-(dihydrolipoyl)lysine [mitochondrion] + NAD [mitochondrion]
   Genes: LPD1

Genes: PCK1, ENO1, ALD2, ALD4, ALD5, ALD6, aldA, ADH1, ADH2, ADH3, ADH4, ADH6, GRE2, ATF1, IAH1, PDC1, PGM3, FBA1, GAL10, PFK2, PFK1, FBP1, ILV2, ILV6, PDB1, PDA1, CDC19, ACS1, ACS2, ADH4a, SFA1, adh, TPI1, TDH1, TDH2, TDH3, PGK, DET1, GPM1, GPM2, KLMA_10305, GLK1, HXK1, LAT1, KLMA_30562, PGI1, LPD1